Cardiolipin Biosynthesis CL(i-12:0/i-21:0/i-16:0/a-15:0)[rac] (SMP0484615, PW507374)

Organism: Homo sapiens
Category: Metabolite Pathway / Metabolic

Reactions among these elements:
1. Dihydroxyacetone phosphate + NADH => Glycerol 3-phosphate + NAD; catalyst: Glycerol-3-phosphate dehydrogenase [NAD(+)], cytoplasmic (GPD1)
2. Isododecanoyl-CoA + Glycerol 3-phosphate => Coenzyme A + LysoPA(i-12:0/0:0); catalyst: Glycerol-3-phosphate acyltransferase (GPAM)
3. LysoPA(i-12:0/0:0) + Isoheneicosanoyl-CoA => PA(i-12:0/i-21:0) + Coenzyme A; catalyst: 1-Acyl-sn-glycerol-3-phosphate acyltransferase epsilon (AGPAT5)
4. Cytidine triphosphate + PA(i-12:0/i-21:0) => Pyrophosphate + CDP-DG(i-12:0/i-21:0); catalyst: Phosphatidate cytidylyltransferase 2 (CDS2)
5. CDP-DG(i-12:0/i-21:0) + Glycerol 3-phosphate => PGP(i-12:0/i-21:0) + Cytidine monophosphate; catalyst: CDP-diacylglycerol--glycerol-3-phosphate 3-phosphatidyltransferase, mitochondrial (PGS1)

Proteins:
Glycerol-3-phosphate dehydrogenase [NAD(+)], cytoplasmic (GPD1, P21695); 1-Acyl-sn-glycerol-3-phosphate acyltransferase epsilon (AGPAT5, Q9NUQ2); Phosphatidate cytidylyltransferase 2 (CDS2, O95674); CDP-diacylglycerol--glycerol-3-phosphate 3-phosphatidyltransferase, mitochondrial (PGS1, Q32NB8); Phosphatidylglycerophosphatase and protein-tyrosine phosphatase 1 (PTPMT1, Q8WUK0); Cardiolipin synthase (CRLS1, Q9UJA2); Glycerol-3-phosphate acyltransferase

Genes in the diagram:
GPAM

Metabolites:
CDP-DG(i-12:0/i-21:0); CDP-DG(i-16:0/a-15:0); Coenzyme A; Cytidine monophosphate; Cytidine triphosphate; Dihydroxyacetone phosphate; Glycerol 3-phosphate; Hydrogen Ion; Isododecanoyl-CoA; Isoheneicosanoyl-CoA; LysoPA(i-12:0/0:0); NAD; NADH; PA(i-12:0/i-21:0); PG(16:0/16:0); PGP(i-12:0/i-21:0); Phosphate; Pyrophosphate; Water

Summary:
Cardiolipin (CL) is an important component of the inner mitochondrial membrane where it constitutes about 20% of the total lipid composition. It is essential for the optimal function of numerous enzymes that are involved in mitochondrial energy metabolism (Wikipedia). Cardiolipin biosynthesis occurs mainly in the mitochondria, but there also exists an alternative synthesis route for CDP-diacylglycerol that takes place in the endoplasmic reticulum. This second route may supplement this pathway. All membrane-localized enzymes are coloured dark green in the image. First, dihydroxyacetone phosphate (or glycerone phosphate) from glycolysis is used by the cytosolic enzyme glycerol-3-phosphate dehydrogenase [NAD(+)] to synthesize sn-glycerol 3-phosphate. Second, the mitochondrial outer membrane enzyme glycerol-3-phosphate acyltransferase esterifies an acyl-group to the sn-1 position of sn-glycerol 3-phosphate to form 1-acyl-sn-glycerol 3-phosphate (lysophosphatidic acid or LPA). Third, the enzyme 1-acyl-sn-glycerol-3-phosphate acyltransferase converts LPA into phosphatidic acid (PA or 1,2-diacyl-sn-glycerol 3-phosphate) by esterifying an acyl-group to the sn-2 position of the glycerol backbone. PA is then transferred to the inner mitochondrial membrane to continue cardiolipin synthesis. Fourth, magnesium-dependent phosphatidate cytidylyltransferase catalyzes the conversion of PA into CDP-diacylglycerol. Fifth, CDP-diacylglycerol--glycerol-3-phosphate 3-phosphatidyltransferase synthesizes phosphatidylglycerophosphate (PGP). Sixth, phosphatidylglycerophosphatase and protein-tyrosine phosphatase dephosphorylates PGP to form phosphatidylglycerol (PG). Last, cardiolipin synthase catalyzes the synthesis of cardiolipin by transferring a phosphatidyl group from a second CDP-diacylglycerol to PG. It requires a divalent metal cation cofactor.

References:
PMID 16678169, PMID 21173190, PMID 22409430, PMID 18238778, PMID 24549054, PMID 7772607, PMID 14702039, PMID 17974005